# Citrate cycle (TCA cycle) - Helicobacter pylori 83
KEGG pathway hpx00020
Organism: Helicobacter pylori 83 (Prokaryotes > Bacteria > Campylobacterota > Helicobacter)
Genes are placed on KEGG's reference pathway by orthology. The organism may not use every step.
Class: Metabolism > Carbohydrate metabolism

The citrate cycle (TCA cycle, Krebs cycle) is an important aerobic pathway for the final steps of the oxidation of carbohydrates and fatty acids. The cycle starts with acetyl-CoA, the activated form of acetate, derived from glycolysis and pyruvate oxidation for carbohydrates and from beta oxidation of fatty acids. The two-carbon acetyl group in acetyl-CoA is transferred to the four-carbon compound of oxaloacetate to form the six-carbon compound of citrate. In a series of reactions two carbons in citrate are oxidized to CO2 and the reaction pathway supplies NADH for use in the oxidative phosphorylation and other metabolic processes. The pathway also supplies important precursor metabolites including 2-oxoglutarate. At the end of the cycle the remaining four-carbon part is transformed back to oxaloacetate. According to the genome sequence data, many organisms seem to lack genes for the full cycle, but contain genes for specific segments.

## Citrate cycle, first carbon oxidation, oxaloacetate => 2-oxoglutarate (module M00010, complete in this genome)
(1) Oxaloacetate + Acetyl-CoA <=> Citrate. Citrate + CoA <=> Acetyl-CoA + H2O + Oxaloacetate (R00351, EC 2.3.3.1). Catalysed by citrate synthase: gltA (HMPREF0462_1376).
(2) Citrate <=> Isocitrate. Citrate <=> cis-Aconitate + H2O (R01325, EC 4.2.1.3). Catalysed by aconitate hydratase 2 / 2-methylisocitrate dehydratase: acnB (HMPREF0462_0628). Then: Isocitrate <=> cis-Aconitate + H2O (R01900, EC 4.2.1.3). Catalysed by aconitate hydratase 2 / 2-methylisocitrate dehydratase: acnB. Alternatively: Citrate <=> Isocitrate (R01324, EC 4.2.1.3). Catalysed by aconitate hydratase 2 / 2-methylisocitrate dehydratase: acnB.
(3) Isocitrate => 2-Oxoglutarate. Isocitrate + NADP+ <=> Oxalosuccinate + NADPH + H+ (R01899, EC 1.1.1.42). Catalysed by isocitrate dehydrogenase: icd (HMPREF0462_1375). Then: Oxalosuccinate <=> 2-Oxoglutarate + CO2 (R00268, EC 1.1.1.42). Catalysed by isocitrate dehydrogenase: icd. Alternatively: Isocitrate + NADP+ <=> 2-Oxoglutarate + CO2 + NADPH + H+ (R00267, EC 1.1.1.42). Catalysed by isocitrate dehydrogenase: icd.

## Citrate cycle (TCA cycle, Krebs cycle) (module M00009, partly present)
(1) Acetyl-CoA + Oxaloacetate <=> Citrate. Reaction R00351 (gltA), as in step 1 of module M00010.
(2) Citrate <=> Isocitrate. Reaction R01325 (acnB), as in step 2 of module M00010. Then: Reaction R01900 (acnB), as in step 2 of module M00010. Alternatively: Reaction R01324 (acnB), as in step 2 of module M00010.
(3) Isocitrate => 2-Oxoglutarate. Reaction R01899 (icd), as in step 3 of module M00010. Then: Reaction R00268 (icd), as in step 3 of module M00010. Alternatively: Reaction R00267 (icd), as in step 3 of module M00010.
(4) 2-Oxoglutarate + Enzyme N6-(lipoyl)lysine => [Dihydrolipoyllysine-residue succinyltransferase] S-succinyldihydrolipoyllysine. Reaction R00621 then R03316 or R01700. No gene is listed for this step.
(5) [Dihydrolipoyllysine-residue succinyltransferase] S-succinyldihydrolipoyllysine <=> Succinyl-CoA + Enzyme N6-(dihydrolipoyl)lysine. Reaction R02570. No gene is listed for this step.
(6) Enzyme N6-(dihydrolipoyl)lysine <=> Enzyme N6-(lipoyl)lysine. Reaction R07618. No gene is listed for this step.
* Alternative to steps 4-5: 2-Oxoglutarate <=> Succinyl-CoA. 2 Reduced ferredoxin + Succinyl-CoA + CO2 + 2 H+ <=> 2 Oxidized ferredoxin + 2-Oxoglutarate + CoA (R01197, EC 1.2.7.11, 1.2.7.3). Catalysed by 2-oxoglutarate/2-oxoacid ferredoxin oxidoreductase subunit alpha: oorA (HMPREF0462_0825); 2-oxoglutarate/2-oxoacid ferredoxin oxidoreductase subunit beta: oorB (HMPREF0462_0824); 2-oxoglutarate ferredoxin oxidoreductase subunit delta: oorD (HMPREF0462_0826); 2-oxoglutarate ferredoxin oxidoreductase subunit gamma: oorC (HMPREF0462_0823).
(7) Succinyl-CoA <=> Succinate. Reaction R00405 or R00432 or R00727 or R10343. No gene is listed for this step.
(8) Succinate <=> Fumarate. Quinone + Succinate <=> Hydroquinone + Fumarate (R02164, EC 1.3.5.1). Catalysed by succinate dehydrogenase flavoprotein subunit: HMPREF0462_0245; succinate dehydrogenase iron-sulfur subunit: HMPREF0462_0244; succinate dehydrogenase subunit C: HMPREF0462_0246.
(9) Fumarate <=> (S)-Malate. (S)-Malate <=> Fumarate + H2O (R01082, EC 4.2.1.2). Catalysed by fumarate hydratase, class II: fumC (HMPREF0462_1338).
(10) (S)-Malate => Oxaloacetate. (S)-Malate + Quinone <=> Oxaloacetate + Hydroquinone (R00361, EC 1.1.5.4). Catalysed by malate dehydrogenase (quinone): mqo (HMPREF0462_0139).

## Further reactions
* Pyruvate <=> Acetyl-CoA. 2 Reduced ferredoxin + Acetyl-CoA + CO2 + 2 H+ <=> 2 Oxidized ferredoxin + Pyruvate + CoA (R01196, EC 1.2.7.1, 1.2.7.11). Catalysed by pyruvate ferredoxin oxidoreductase alpha subunit: porA (HMPREF0462_1123); pyruvate ferredoxin oxidoreductase beta subunit: HMPREF0462_1124; pyruvate ferredoxin oxidoreductase delta subunit: porD (HMPREF0462_1122); pyruvate ferredoxin oxidoreductase gamma subunit: HMPREF0462_1121; 2-oxoglutarate/2-oxoacid ferredoxin oxidoreductase subunit alpha: oorA; 2-oxoglutarate/2-oxoacid ferredoxin oxidoreductase subunit beta: oorB.

## Modules complete in this genome
* Citrate cycle, first carbon oxidation, oxaloacetate => 2-oxoglutarate (M00010)
* Pyruvate oxidation, pyruvate => acetyl-CoA (M00307)
